Phenylalanine, tyrosine and tryptophan biosynthesis in Fusobacterium nucleatum
Subsystem of 851.301 (emmamglass/PATHGENN), a genome-scale metabolic model of Fusobacterium nucleatum. It holds 16 reactions and 17 genes.
The model file names no subsystems; reactions are grouped by the subsystem or pathway that their identifiers have in BiGG, VMH, KEGG or MetaCyc, so a group may be only a fragment of its pathway.
Identifiers like fnu:FN0044 are KEGG genes, often of other species, which seem to stand in for this genome's matching genes.

reaction | equation | compartment | EC | gene rule | PMID
Shikimate 5-Dehydrogenase | Shikimate + NADP ⇌ 3-Dehydroshikimate + NADPH + H+ | cytosol | 1.1.1.25, 1.1.1.282 | fnu:FN0044 or fnc:HMPREF0946_01902 or ptp:RCA23_c30470 | -
3-DEHYDROQUINATE-DEHYDRATASE-RXN | 5-Dehydroquinate ⇌ H2O + 3-Dehydroshikimate | cytosol | 4.2.1.10 | fhw:RN87_01895 | -
L-Arogenate hydro-lyase (decarboxylating) | Pretyrosine + H+ → L-Phenylalanine + H2O + CO2 | cytosol | 4.2.1.51, 4.2.1.91 | ful:C4N20_13790 or ncb:C0V82_24565 or ipo:Ilyop_1568 | -
L-arogenate:2-oxoglutarate aminotransferase | Oxaloacetate + Pretyrosine ⇌ L-Aspartate + Prephenate | cytosol | 2.6.1.57, 2.6.1.78 | fnc:HMPREF0946_00904 | -
Prephenate Dehydratase | H+ + Prephenate → Phenylpyruvate + H2O + CO2 | cytosol | 4.2.1.51, 4.2.1.91 | ful:C4N20_13790 or ncb:C0V82_24565 or ipo:Ilyop_1568 | -
ATP:shikimate 3-phosphotransferase | ATP + Shikimate ⇌ 3-phosphoshikimate + ADP + H+ | cytosol | 2.7.1.71 | fnc:HMPREF0946_00301 | -
3-Phosphoshikimate 1-Carboxyvinyltransferase | Phosphoenolpyruvate + 3-phosphoshikimate → Phosphate + 5-O--1-Carboxyvinyl-3-phosphoshikimate | cytosol | 2.5.1.19 | fhw:RN87_06725 | -
Chorismate Synthase | 5-O--1-Carboxyvinyl-3-phosphoshikimate → Phosphate + Chorismate | cytosol | 4.2.3.5 | fus:HMPREF0409_00658 | -
Chorismate Mutase | Chorismate → Prephenate | cytosol | 5.4.99.5 | fhw:RN87_04270 | -
ANS | L-Glutamine + Chorismate → Anthranilate + Pyruvate + L-Glutamate + H+ | cytosol | 4.1.3.27 | bba:Bd0234 or sen:SACE_5354 | -
ANPRT | Anthranilate + PRPP → N-5-phosphoribosyl-anthranilate + PPi + H+ | cytosol | 2.4.2.18 | daa:AKL17_1428 | -
Chorismate Pyruvate-Lyase (Amino-Accepting; Anthranilate-Forming) | NH3 + Chorismate → H2O + Pyruvate + H+ + Anthranilate | cytosol | 4.1.3.27 | bba:Bd0234 or sen:SACE_5354 | -
Dahpsyn-Rxn.N | H2O + Phosphoenolpyruvate + D-Erythrose4-phosphate → DAHP + Phosphate | cytosol | 2.5.1.54, 4.1.2.15 | fnu:FN1562 | -
2-Dehydro-3-Deoxy-D-Arabino-Heptonate 7-Phosphate Phosphate-Lyase (Cyclyzing) | DAHP → Phosphate + 5-Dehydroquinate | cytosol | 4.2.3.4 | - | -
(1S,2R)-1-C-(Indol-3-Yl)Glycerol 3-Phosphate D-Glyceraldehyde-3-Phosphate-Lyase | Indoleglycerol phosphate ⇌ Glyceraldehyde3-phosphate + indol | cytosol | 4.1.2.8, 4.2.1.20 | fhw:RN87_10065 | -
L-Serine hydro-lyase (adding indoleglycerol-phosphate) | L-Serine + indol → H2O + L-Tryptophan | cytosol | 4.2.1.122, 4.2.1.20 | fhw:RN87_10065 | -